One subsystem of AGORA2 Escherichia coli O104 H4 str Ec11 6006, a genome-scale metabolic model of Escherichia coli O104 H4 str Ec11 6006, version 2.01: 21 reactions and 22 genes.

reaction | equation | compartment | EC | gene rule | PMID
acetyl-CoA C-acyltransferase (butanoyl-CoA) (r) | Acetyl-CoA + Butanoyl-CoA ⇌ 3-Oxohexanoyl-CoA + CoA | cytosol | 2.3.1.16 | (BAE67_RS02895 or WP_000531990.1 or BAE67_RS11630 or WP_000438788.1) or (WP_001206184.1 or WP_000656051.1 or BAE67_RS11630 or BAE67_RS02895 or BAE67_RS05490) | -
acetyl-CoA C-acyltransferase (hexanoyl-CoA) (r) | Acetyl-CoA + Hexanoyl-CoA (n-C6:0CoA) ⇌ 3-Oxooctanoyl-CoA + CoA | cytosol | 2.3.1.16 | BAE67_RS02895 or WP_000531990.1 or BAE67_RS11630 or WP_000438788.1 | -
acetyl-CoA C-acyltransferase (octanoyl-CoA) (r) | Acetyl-CoA + Octanoyl-CoA (n-C8:0CoA) ⇌ 3-Oxodecanoyl-CoA + CoA | cytosol | 2.3.1.16 | BAE67_RS02895 or WP_000531990.1 or BAE67_RS11630 or WP_000438788.1 | -
acetyl-CoA C-acyltransferase (decanoyl-CoA) (r) | Acetyl-CoA + Decanoyl-CoA (n-C10:0CoA) ⇌ 3-Oxododecanoyl-CoA + CoA | cytosol | 2.3.1.16 | WP_000438788.1 or BAE67_RS11630 or WP_000531990.1 or BAE67_RS02895 | -
acetyl-CoA C-acyltransferase (dodecanoyl-CoA) (r) | Acetyl-CoA + Dodecanoyl-CoA (n-C12:0CoA) ⇌ 3-Oxotetradecanoyl-CoA + CoA | cytosol | 2.3.1.16 | WP_000438788.1 or BAE67_RS11630 or WP_000531990.1 or BAE67_RS02895 | -
acetyl-CoA C-acyltransferase (tetradecanoyl-CoA) (r) | Acetyl-CoA + Tetradecanoyl-CoA (n-C14:0CoA) ⇌ 3-oxopalmitoyl-CoA(4-) + CoA | cytosol | 2.3.1.16 | WP_000531990.1 or BAE67_RS02895 or WP_000438788.1 or BAE67_RS11630 | -
O-Acylcarnitine acylhydrolase | H2O + O-Acylcarnitine ⇌ R total + L-Carnitine + H+ | cytosol | - | WP_000815435.1 or BAE67_RS18720 | -
crotonobetainyl-CoA: carnitine CoA transferase | L-Carnitine + crotonobetainyl-CoA ⇌ L-Carnitinyl-CoA + crotonobetaine | cytosol | 2.8.3.21 | BAE67_RS15055 | -
Butyrobetainyl-CoA conversion to crotonobetainyl-CoA | gamma-butyrobetainyl-CoA + NAD+ ⇌ crotonobetainyl-CoA + H+ + NADH | cytosol | - | - | -
Acylcoa Hydrolase, Cis, Cis-11, 14-Eicosadienoyl Coenzyme A | cis,cis-11,14-eicosadienoyl-CoA + H2O → CoA + Cis,Cis-11,14-Eicosadienoic Acid + H+ | cytosol | - | BAE67_RS01980 or BAE67_RS16750 | -
(13Z,16Z)-Docosadi-13,16-enoyl-CoA hydrolase | (13Z,16Z)-Docosadi-13,16-enoyl-CoA + H2O ⇌ CoA + 13,16-Docosadienoic acid + 2 H+ | cytosol | - | BAE67_RS01980 or BAE67_RS16750 | -
fatty-acyl-ACP hydrolase | H2O + Octanoyl-ACP (n-C8:0ACP) → acyl carrier protein + H+ + octanoate (n-C8:0) | cytosol | 3.1.2.21 | BAE67_RS01980 or BAE67_RS16750 | -
Acetyl Coenzyme A Acp Transacylase | acyl carrier protein + Acetyl-CoA ⇌ Acetyl-ACP + CoA | cytosol | 2.3.1.38 | BAE67_RS21585 and BAE67_RS21565 | -
fatty-acyl-ACP hydrolase | Decanoyl-ACP (n-C10:0ACP) + H2O ⇌ acyl carrier protein + caprate + H+ | cytosol | - | BAE67_RS16750 or BAE67_RS01980 | -
Malonyl Coenzyme A-Acp Transacylase | acyl carrier protein + Malonyl-CoA ⇌ CoA + Malonyl-[acyl-carrier protein] | cytosol | 2.3.1.85 | WP_000191371.1 or BAE67_RS21570 | -
(3S)-3-Hydroxyacyl-CoA:NAD+ oxidoreductase | (S)-3-Hydroxyacyl-CoA + NAD+ ⇌ 3-Oxoacyl-CoA + H+ + NADH | cytosol | - | BAE67_RS11635 or BAE67_RS02890 | -
Palmitoyl Coenzyme A Hydrolase | clupanodonyl CoA + H2O → clupanodonic acid + CoA + H+ | cytosol | 3.1.2.2 | BAE67_RS01980 or BAE67_RS16750 | -
Palmitoyl Coenzyme A Hydrolase | 11Z,14Z,17Z-Eicosatrienoyl Coenzyme A + H2O → 11,14,17-Eicosatrienoic acid + CoA + H+ | cytosol | 3.1.2.2 | BAE67_RS01980 or BAE67_RS16750 | -
Palmitoyl Coenzyme A Hydrolase | adrenyl coenzyme A + H2O → adrenic acid + CoA + H+ | cytosol | 3.1.2.2 | BAE67_RS16750 or BAE67_RS01980 | -
Palmitoyl-CoA:retinol O-acyltransferase | O2 + Palmitoyl-CoA (n-C16:0CoA) + All-trans-Retinol → Retinyl Palmitate + CoA + H2O | cytosol | - | BAE67_RS02670 or WP_000086722.1 | -
(5-Glutamyl)-Peptide:Amino-Acid 5-Glutamyltransferase Arachidonic Acid Metabolism | H2O + leukotriene C4(2-) ⇌ L-glutamate + Leukotriene D4 | cytosol | 3.4.19.14 | WP_000513775.1 or WP_000568407.1 | -

Genes: BAE67_RS02895, WP_000531990.1, BAE67_RS11630, WP_000438788.1, WP_001206184.1, WP_000656051.1, BAE67_RS05490, WP_000815435.1, BAE67_RS18720, BAE67_RS21585, BAE67_RS21565, BAE67_RS01980, BAE67_RS16750, BAE67_RS15055, BAE67_RS11635, BAE67_RS02890, WP_000191371.1, BAE67_RS21570, BAE67_RS02670, WP_000086722.1, WP_000513775.1, WP_000568407.1

Subsystem: Fatty acid oxidation